Valine, leucine, and isoleucine metabolism in an organism that the file does not name
Subsystem of model_carveme (Halo-GEM), a genome-scale metabolic model of an organism that the file does not name. It holds 19 reactions and 16 genes.
The model file names no subsystems; reactions are grouped by the subsystem or pathway that their identifiers have in BiGG, VMH, KEGG or MetaCyc, so a group may be only a fragment of its pathway.

1. 3-hydroxyisobutyryl-CoA hydrolase (3HBCOAHL), EC 3.1.2.4
   H2O + (S)-3-Hydroxyisobutyryl-CoA → Coenzyme A + H+ + 3-Hydroxy-2-methylpropanoate  (cytosol)

2. 3-hydroxyisobutyrate dehydrogenase (HIBDkt), EC 1.1.1.35
   Nicotinamide adenine dinucleotide + 3-Hydroxy-2-methylpropanoate → H+ + Nicotinamide adenine dinucleotide - reduced + (S)-Methylmalonate semialdehyde  (cytosol)
   Genes: G_g0243

3. Acetolactate synthase (ACLS), EC 2.2.1.6
   H+ + 2 Pyruvate → (S)-2-Acetolactate + CO2  (cytosol)
   Genes: G_g1283 and G_g1284

4. Ketol-acid reductoisomerase (2,3-dihydroxy-3-methylbutanoate) (KARA1), EC 1.1.1.86
   (R)-2,3-Dihydroxy-3-methylbutanoate + Nicotinamide adenine dinucleotide phosphate ⇌ (S)-2-Acetolactate + H+ + Nicotinamide adenine dinucleotide phosphate - reduced  (cytosol)
   Genes: G_g1281

5. Acyl CoA dehydrogenase  isobutyryl CoA (ACOADH2), EC 1.3.99.2
   O2 + 2 Isobutyryl-CoA → 2 H2O + 2 2-Methylprop-2-enoyl-CoA  (cytosol)

6. Dihydroxy-acid dehydratase (2,3-dihydroxy-3-methylbutanoate) (DHAD1), EC 4.2.1.9
   (R)-2,3-Dihydroxy-3-methylbutanoate → 3-Methyl-2-oxobutanoate + H2O  (cytosol)
   Genes: G_g0129 or G_g0624 or G_g0750 or G_g3649

7. 2-isopropylmalate synthase (IPPS), EC 2.3.3.13
   3-Methyl-2-oxobutanoate + Acetyl-CoA + H2O → 3-Carboxy-3-hydroxy-4-methylpentanoate + Coenzyme A + H+  (cytosol)
   Genes: G_g0444 or G_g1012

8. 2-isopropylmalate hydratase (IPPMIb), EC 4.2.1.33
   2-Isopropylmaleate + H2O ⇌ 3-Carboxy-3-hydroxy-4-methylpentanoate  (cytosol)
   Genes: G_g3629 and G_g3630

9. Valine transaminase (VALTA), EC 2.6.1.6
   2-Oxoglutarate + L-Valine ⇌ 3-Methyl-2-oxobutanoate + L-Glutamate  (cytosol)
   Genes: G_g2530 or G_g2635

10. Isoleucine transaminase (ILETA), EC 2.6.1.42
   2-Oxoglutarate + L-Isoleucine ⇌ (S)-3-Methyl-2-oxopentanoate + L-Glutamate  (cytosol)
   Genes: G_g2530 or G_g2635

11. Leucine transaminase (LEUTA), EC 2.6.1.67
   2-Oxoglutarate + L-Leucine ⇌ 4-Methyl-2-oxopentanoate + L-Glutamate  (cytosol)
   Genes: G_g2530

12. Leucine transaminase (irreversible) (LEUTAi), EC 2.6.1.67
   4-Methyl-2-oxopentanoate + L-Glutamate → 2-Oxoglutarate + L-Leucine  (cytosol)
   Genes: G_g2635

13. 3-isopropylmalate dehydrogenase (IPMD), EC 1.1.1.85
   3-Carboxy-2-hydroxy-4-methylpentanoate + Nicotinamide adenine dinucleotide → 3-Carboxy-4-methyl-2-oxopentanoate + H+ + Nicotinamide adenine dinucleotide - reduced  (cytosol)
   Genes: G_g3631

14. 2-Oxo-4-methyl-3-carboxypentanoate decarboxylation (OMCDC), EC 1.1.1.85
   3-Carboxy-4-methyl-2-oxopentanoate + H+ → 4-Methyl-2-oxopentanoate + CO2  (cytosol)
   Genes: unknown gene

15. 3-isopropylmalate dehydratase (IPPMIa), EC 4.2.1.33
   3-Carboxy-2-hydroxy-4-methylpentanoate ⇌ 2-Isopropylmaleate + H2O  (cytosol)
   Genes: G_g3629 and G_g3630

16. L-threonine deaminase (THRD_L), EC 4.3.1.19
   L-Threonine → 2-Oxobutanoate + Ammonium  (cytosol)
   Genes: G_g1949

17. 2-aceto-2-hydroxybutanoate synthase (ACHBS), EC 2.2.1.6
   2-Oxobutanoate + H+ + Pyruvate → (S)-2-Aceto-2-hydroxybutanoate + CO2  (cytosol)
   Genes: G_g1283 and G_g1284

18. Ketol-acid reductoisomerase (2-Acetolactate) (KARA2), EC 1.1.1.86
   (S)-2-Aceto-2-hydroxybutanoate + H+ + Nicotinamide adenine dinucleotide phosphate - reduced ⇌ (R)-2,3-Dihydroxy-3-methylpentanoate + Nicotinamide adenine dinucleotide phosphate  (cytosol)
   Genes: G_g1281

19. Dihydroxy-acid dehydratase (2,3-dihydroxy-3-methylpentanoate) (DHAD2), EC 4.2.1.9
   (R)-2,3-Dihydroxy-3-methylpentanoate → (S)-3-Methyl-2-oxopentanoate + H2O  (cytosol)
   Genes: G_g0129 or G_g0624 or G_g0750 or G_g3649